Aminosugar metabolism in Staphylococcus aureus subsp aureus TCH70
Subsystem of AGORA2 Staphylococcus aureus subsp aureus TCH70, a genome-scale metabolic model of Staphylococcus aureus subsp aureus TCH70, version 2.01. It holds 13 reactions and 16 genes.

- N-acetylneuraminate → N-acetyl-D-mannosamine + Pyruvate in the cytosol. N-Acetylneuraminate lyase (EC 4.1.3.3), encoded by HMPREF0773_RS14885.
- N-acetyl-D-mannosamine + ATP → N-acetyl-D-mannosamine 6-phosphate(2-) + ADP + H+ in the cytosol. N-Acetyl-D-Mannosamine Kinase (EC 2.7.1.60), encoded by HMPREF0773_RS14880.
- N-acetyl-D-mannosamine 6-phosphate(2-) ⇌ N-acetyl-D-glucosamine 6-phosphate(2-) in the cytosol. N-acetylmannosamine 6-phosphate epimerase (EC 5.1.3.9), encoded by HMPREF0773_RS14870.
- N-acetyl-D-glucosamine 6-phosphate(2-) + H2O → Acetate + D-Glucosamine 6-phosphate in the cytosol. N-Acetylglucosamine-6-Phosphate Deacetylase (EC 3.5.1.25), encoded by HMPREF0773_RS26150.
- D-Glucosamine 6-phosphate + H2O → D-Fructose 6-phosphate + Ammonium in the cytosol. Glucosamine-6-Phosphate Deaminase (EC 3.5.99.6), encoded by HMPREF0773_RS26825.
- D-Fructose 6-phosphate + L-glutamine → D-Glucosamine 6-phosphate + L-glutamate in the cytosol. Glutamine-Fructose-6-Phosphate Transaminase (EC 2.6.1.16), encoded by 548475.3.2561.peg.
- H2O + UDP-N-acetyl-alpha-D-glucosamine(2-) ⇌ N-acetyl-D-mannosamine + H+ + UDP in the cytosol. UDP-N-acetyl-D-glucosamine 2-epimerase (Hydrolysis) (EC 3.2.1.183, 5.1.3.14, 5.1.3.7), encoded by HMPREF0773_RS15675 or HMPREF0773_RS19260 or HMPREF0773_RS15630.
- N-Acetyl-D-glucosamine 1-phosphate + H+ + UTP → Diphosphate + UDP-N-acetyl-alpha-D-glucosamine(2-) in the cytosol. UDP-N-Acetylglucosamine Diphosphorylase (EC 2.7.7.23), encoded by 548475.3.2694_5_4.peg.
- UDP-N-acetyl-alpha-D-glucosamine(2-) ⇌ UDP-N-acetyl-D-mannosamine in the cytosol. UDP-N-acetylglucosamine 2-epimerase (EC 5.1.3.14), encoded by HMPREF0773_RS15675 or HMPREF0773_RS15630 or HMPREF0773_RS19260.
- UDP-N-acetyl-D-mannosamine + Undecaprenyl diphospho N-acetyl-glucosamine ⇌ N-Acetyl-beta-D-mannosaminyl-1,4-N-acetyl-D- glucosaminyldiphosphoundecaprenol + H+ + UDP in the cytosol. beta-1,4-N-acetylmannosaminyltransferase (EC 2.4.1.187), encoded by HMPREF0773_RS26470.
- H2O + 2 NAD+ + UDP-N-acetyl-D-mannosamine → 3 H+ + 2 NADH + UDP-N-acetyl-D-mannosaminouronate in the cytosol. UDP-N-acetyl-D-mannosamine oxidoreductase (EC 1.1.1.336), encoded by HMPREF0773_RS15635.
- UDP-N-acetyl-alpha-D-glucosamine(2-) ⇌ UDP-N-acetyl-D-galactosamine(2-) in the cytosol. UDP-N-Acetylglucosamine 4-Epimerase (EC 5.1.3.7), encoded by HMPREF0773_RS15640 or HMPREF0773_RS15820.
- Phosphoenolpyruvate + UDP-N-acetyl-alpha-D-glucosamine(2-) ⇌ phosphate + UDP-N-acetyl-3-O-(1-carboxyvinyl)-D-glucosamine in the cytosol. UDP-N-acetylglucosamine 1-carboxyvinyltransferase (EC 2.5.1.7), encoded by HMPREF0773_RS19315 or HMPREF0773_RS19195.